A KEGG organism pathway
Organism: Delftia tsuruhatensis (Prokaryotes > Bacteria > Betaproteobacteria > Delftia) (part 6 of 9)
Genes are placed on KEGG's reference pathway by orthology. The organism may not use every step.

Further reactions
  3-Oxo-OPC4-CoA <=> (+)-7-Isojasmonic acid CoA. (+)-7-Isojasmonic acid CoA + Acetyl-CoA <=> CoA + 3-Oxo-OPC4-CoA (R07899, EC 2.3.1.16). Catalysed by acetyl-CoA acyltransferase: BI380_13585, BI380_17985, BI380_21255.
  Acetoacetyl-CoA <=> (R)-3-Hydroxybutanoyl-CoA. (R)-3-Hydroxybutanoyl-CoA + NADP+ <=> Acetoacetyl-CoA + NADPH + H+ (R01977, EC 1.1.1.36). Catalysed by acetoacetyl-CoA reductase: BI380_04255.
  2-Oxoglutarate <=> L-Glutamate. L-Glutamate + NADP+ + H2O <=> 2-Oxoglutarate + Ammonia + NADPH + H+ (R00248, EC 1.4.1.13, 1.4.1.3, 1.4.1.4). Catalysed by glutamate dehydrogenase (NAD(P)+): BI380_22800; glutamate dehydrogenase (NADP+): BI380_29570; glutamate synthase (NADPH) large chain: BI380_27325; glutamate synthase (NADPH) small chain: gltD (BI380_27330).
  D-Erythrose 4-phosphate + Glycerone phosphate <=> Sedoheptulose 1,7-bisphosphate. Sedoheptulose 1,7-bisphosphate <=> Glycerone phosphate + D-Erythrose 4-phosphate (R01829, EC 4.1.2.13). Catalysed by fructose-bisphosphate aldolase, class II: BI380_20020.
  Geranylgeranyl diphosphate <=> Prephytoene diphosphate. 2 Geranylgeranyl diphosphate <=> Diphosphate + Prephytoene diphosphate (R02065, EC 2.5.1.32). Catalysed by 15-cis-phytoene synthase: BI380_11405.
  Prephytoene diphosphate <=> 15-cis-Phytoene. Prephytoene diphosphate <=> Diphosphate + 15-cis-Phytoene (R04218, EC 2.5.1.32). Catalysed by 15-cis-phytoene synthase: BI380_11405.
  5-Methylphenazine-1-carboxylate <=> Pyocyanine. 5-Methylphenazine-1-carboxylate + NADH + Oxygen <=> Pyocyanine + NAD+ + CO2 + H2O (R11346, EC 1.14.13.218). Catalysed by 5-methylphenazine-1-carboxylate 1-monooxygenase: BI380_04640, BI380_07740.
  5-Aminopentanoate <=> 5-Oxopentanoate. 5-Aminopentanoate + 2-Oxoglutarate <=> 5-Oxopentanoate + L-Glutamate (R02274, EC 2.6.1.48). Catalysed by 4-aminobutyrate aminotransferase / (S)-3-amino-2-methylpropionate transaminase / 5-aminovalerate transaminase: BI380_22420.
  5-Oxopentanoate <=> Glutarate. 5-Oxopentanoate + NAD+ + H2O <=> Glutarate + NADH + H+ (R02401, EC 1.2.1.20). Catalysed by succinate-semialdehyde dehydrogenase / glutarate-semialdehyde dehydrogenase: gabD, BI380_26465.
  Glutarate <=> Glutaryl-CoA. Glutarate + Succinyl-CoA <=> Glutaryl-CoA + Succinate (R13035, EC 2.8.3.-). Catalysed by glutaryl-CoA transferase: BI380_13200, BI380_22610.
  Glutaryl-CoA <=> Crotonoyl-CoA. Glutaryl-CoA + Electron-transferring flavoprotein <=> Crotonoyl-CoA + Reduced electron-transferring flavoprotein + CO2 (R02488, EC 1.3.8.6). Catalysed by glutaryl-CoA dehydrogenase: BI380_13195.
  1,4-Dihydroxy-2-naphthoyl-CoA <=> 1,4-Dihydroxy-2-naphthoate. 1,4-Dihydroxy-2-naphthoyl-CoA + H2O <=> 1,4-Dihydroxy-2-naphthoate + CoA (R07262, EC 3.1.2.28). Catalysed by 1,4-dihydroxy-2-naphthoyl-CoA hydrolase: BI380_22150.
  L-Lysine <=> D-Lysine (R00460, EC 5.1.1.10). Catalysed by amino-acid racemase: BI380_01150.
  Delta1-Piperideine-2-carboxylate <=> L-Pipecolate. L-Pipecolate + NADP+ <=> Delta1-Piperideine-2-carboxylate + NADPH + H+ (R02203, EC 1.5.1.1). Catalysed by 1-piperideine-2-carboxylate/1-pyrroline-2-carboxylate reductase [NAD(P)H]: BI380_13765.
  L-2-Aminoadipate <=> 2-Oxoadipate. L-2-Aminoadipate + 2-Oxoglutarate <=> 2-Oxoadipate + L-Glutamate (R01939, EC 2.6.1.39). Catalysed by 2-aminoadipate transaminase: BI380_09550, BI380_24610, BI380_26735.
  2-Oxoadipate <=> (R)-2-Hydroxyglutarate. 2-Oxoadipate + Oxygen <=> (R)-2-Hydroxyglutarate + CO2 (R13011, EC 1.13.11.93). Catalysed by 2-oxoadipate dioxygenase/decarboxylase: BI380_26730.
  (R)-2-Hydroxyglutarate <=> 2-Oxoglutarate (R13036, EC 1.1.-.-). Catalysed by (R)-2-hydroxyglutarate dehydrogenase: BI380_00685.
  D-Glycerate <=> 2-Phospho-D-glycerate. D-Glycerate + ATP <=> 2-Phospho-D-glycerate + ADP (R08572, EC 2.7.1.165). Catalysed by glycerate 2-kinase: BI380_13935.
  Uridine <=> alpha-D-Ribose 1-phosphate. Uridine + Orthophosphate <=> Uracil + alpha-D-Ribose 1-phosphate (R01876, EC 2.4.2.2). Catalysed by purine/pyrimidine-nucleoside phosphorylase: BI380_32045.
  Demethylmenaquinol <=> Menaquinol. Demethylmenaquinol + S-Adenosyl-L-methionine <=> Menaquinol + S-Adenosyl-L-homocysteine (R09736, EC 2.1.1.163). Catalysed by demethylmenaquinone methyltransferase / 2-methoxy-6-polyprenyl-1,4-benzoquinol methylase: BI380_27820.
  trans-Cinnamate <=> cis-3-(3-Carboxyethenyl)-3,5-cyclohexadiene-1,2-diol. trans-Cinnamate + Oxygen + NADH + H+ <=> cis-3-(3-Carboxyethenyl)-3,5-cyclohexadiene-1,2-diol + NAD+ (R06783, EC 1.14.12.19). Catalysed by 3-phenylpropionate/trans-cinnamate dioxygenase ferredoxin reductase component: BI380_12455.
  trans-3-Hydroxycinnamate <=> trans-2,3-Dihydroxycinnamate. trans-3-Hydroxycinnamate + Oxygen + NADH + H+ <=> trans-2,3-Dihydroxycinnamate + H2O + NAD+ (R06787, EC 1.14.13.127). Catalysed by 3-(3-hydroxy-phenyl)propionate hydroxylase: BI380_06055, BI380_24540.
  p-Tolualdehyde <=> Toluate. p-Tolualdehyde + NADP+ + H2O <=> Toluate + NADPH + H+ (R05289, EC 1.2.1.28). Catalysed by benzaldehyde dehydrogenase (NAD): BI380_29800.
  2-Methylbenzaldehyde <=> o-Toluate. 2-Methylbenzaldehyde + NADP+ + H2O <=> o-Toluate + NADPH + H+ (R05663, EC 1.2.1.28). Catalysed by benzaldehyde dehydrogenase (NAD): BI380_29800.
  3-Methylbenzaldehyde <=> m-Methylbenzoate. 3-Methylbenzaldehyde + NADP+ + H2O <=> m-Methylbenzoate + NADPH + H+ (R05664, EC 1.2.1.28). Catalysed by benzaldehyde dehydrogenase (NAD): BI380_29800.
  Coproporphyrin III <=> Fe-coproporphyrin III. Fe-coproporphyrin III + 2 H+ <=> Coproporphyrin III + Fe2+ (R11329, EC 4.99.1.9). Catalysed by protoporphyrin/coproporphyrin ferrochelatase: BI380_11460.
  Oxaloacetate <=> L-Aspartate. L-Aspartate + 2-Oxoglutarate <=> Oxaloacetate + L-Glutamate (R00355, EC 2.6.1.1). Catalysed by aspartate aminotransferase: BI380_26205.
  Pyruvate <=> L-Alanine. L-Alanine + 2-Oxoglutarate <=> Pyruvate + L-Glutamate (R00258, EC 2.6.1.2). Catalysed by alanine-synthesizing transaminase: BI380_29170.
  N-Acetyl-L-citrulline <=> L-Citrulline. N-Acetyl-L-citrulline + H2O <=> Acetate + L-Citrulline (R09107, EC 3.5.1.16). Catalysed by acetylornithine deacetylase: BI380_22930.
  Anthraniloyl-CoA <=> 2-Methylquinolin-4-ol. Anthraniloyl-CoA + 2 Malonyl-CoA <=> 2-Methylquinolin-4-ol + 3 CO2 + 3 CoA (R12049, EC 2.3.1.-). Catalysed by acyl carrier protein: BI380_01920, BI380_01925, BI380_28920.
  Indoleglycerol phosphate <=> Indole. Indoleglycerol phosphate <=> Indole + D-Glyceraldehyde 3-phosphate (R02340, EC 4.2.1.20). Catalysed by tryptophan synthase alpha chain: BI380_29045; tryptophan synthase beta chain: BI380_04595, BI380_29050.
  L-2-Amino-6-oxoheptanedioate <=> meso-2,6-Diaminoheptanedioate. meso-2,6-Diaminoheptanedioate + NADP+ + H2O <=> L-2-Amino-6-oxoheptanedioate + Ammonia + NADPH + H+ (R02755, EC 1.4.1.16). Catalysed by diaminopimelate dehydrogenase: BI380_11875.
  Acetate <=> Acetyl-CoA. ATP + Acetate + CoA <=> AMP + Diphosphate + Acetyl-CoA (R00235, EC 6.2.1.1). Catalysed by acetyl-CoA synthetase: BI380_09925.
  D-Glucose 1-phosphate <=> UDP-glucose. UTP + D-Glucose 1-phosphate <=> Diphosphate + UDP-glucose (R00289, EC 2.7.7.9). Catalysed by UTP--glucose-1-phosphate uridylyltransferase: BI380_13145.
  L-Gulonate <=> L-Gulono-1,4-lactone. L-Gulono-1,4-lactone + H2O <=> L-Gulonate (R02933, EC 3.1.1.17). Catalysed by gluconolactonase: BI380_07125, BI380_12830.
  5,10-Methylenetetrahydrofolate <=> 5-Methyltetrahydrofolate. 5-Methyltetrahydrofolate + NAD+ <=> 5,10-Methylenetetrahydrofolate + NADH + H+ (R07168, EC 1.5.1.54). Catalysed by methylenetetrahydrofolate reductase (NADH): BI380_25345.
  L-4-Hydroxyphenylglycine + L-Arginine + L-Serine <=> Nocardicin G. 5 ATP + 3 L-4-Hydroxyphenylglycine + L-Arginine + L-Serine + H2O <=> 5 AMP + 5 Diphosphate + Nocardicin G + L-4-Hydroxyphenylglycyl-L-arginine (R10880). Catalysed by MbtH protein: BI380_32175.
  5-Aminopentanal <=> 5-Aminopentanoate. 5-Aminopentanal + NAD+ + H2O <=> 5-Aminopentanoate + NADH + H+ (R12215, EC 1.2.1.19). Catalysed by aminobutyraldehyde dehydrogenase: BI380_08860.
  Thiamin monophosphate <=> Thiamine. Thiamin monophosphate + H2O <=> Thiamine + Orthophosphate (R02135, EC 3.1.3.1, 3.1.3.100). Catalysed by alkaline phosphatase: BI380_27275, BI380_27280; ribosome biogenesis GTPase / thiamine phosphate phosphatase: BI380_28480.
  2-trans,6-trans-Farnesal <=> Farnesoic acid. 2-trans,6-trans-Farnesal + NAD+ + H2O <=> Farnesoic acid + NADH + H+ (R08146, EC 1.2.1.3). Catalysed by aldehyde dehydrogenase (NAD+): BI380_23560, BI380_30470, BI380_31260.
  L-Threonine <=> 2-Oxobutanoate. L-Threonine <=> 2-Oxobutanoate + Ammonia (R00996, EC 4.3.1.19). Catalysed by threonine dehydratase: BI380_22320, BI380_26625; L-serine/L-threonine ammonia-lyase: BI380_04180.
  S-Adenosyl-L-homocysteine <=> S-Ribosyl-L-homocysteine. S-Adenosyl-L-homocysteine + H2O <=> S-Ribosyl-L-homocysteine + Adenine (R00194, EC 3.2.2.9). Catalysed by adenosylhomocysteine nucleosidase: BI380_19930.
  7,8-Dihydroneopterin 3'-triphosphate <=> 6-Pyruvoyltetrahydropterin. 7,8-Dihydroneopterin 3'-triphosphate <=> 6-Pyruvoyltetrahydropterin + Triphosphate (R04286, EC 4.2.3.12). Catalysed by 6-pyruvoyltetrahydropterin/6-carboxytetrahydropterin synthase: BI380_15475.
  Ammonia <=> L-Glutamine. ATP + L-Glutamate + Ammonia <=> ADP + Orthophosphate + L-Glutamine (R00253, EC 6.3.1.2). Catalysed by glutamine synthetase: BI380_30255.
  Very-long-chain acyl-CoA <=> Very-long-chain alpha-carboxyacyl-CoA. ATP + Very-long-chain acyl-CoA + HCO3- <=> ADP + Orthophosphate + Very-long-chain alpha-carboxyacyl-CoA (R13256, EC 6.4.1.-). Catalysed by acetyl-CoA/propionyl-CoA/long-chain acyl-CoA carboxylase, biotin carboxylase, biotin carboxyl carrier protein: BI380_26420.
  (2R)-3-Sulfolactate <=> 3-Sulfopyruvate. (2R)-3-Sulfolactate + NAD+ <=> 3-Sulfopyruvate + NADH + H+ (R07136, EC 1.1.1.37). Catalysed by malate dehydrogenase: BI380_12120.
  L-Arginine <=> L-Ornithine + Urea. L-Arginine + H2O <=> L-Ornithine + Urea (R00551, EC 3.5.3.1). Catalysed by arginase: BI380_21325.
  Sedoheptulose 7-phosphate <=> D-glycero-beta-D-manno-Heptose 7-phosphate (R05645, EC 5.3.1.28). Catalysed by D-sedoheptulose 7-phosphate isomerase: BI380_19380.
  D-glycero-beta-D-manno-Heptose 1,7-bisphosphate <=> D-glycero-beta-D-manno-Heptose 1-phosphate. D-glycero-beta-D-manno-Heptose 1,7-bisphosphate + H2O <=> D-glycero-beta-D-manno-Heptose 1-phosphate + Orthophosphate (R05647, EC 3.1.3.82). Catalysed by D-glycero-D-manno-heptose 1,7-bisphosphate phosphatase: BI380_18185.
  Propanoyl-CoA <=> Propenoyl-CoA. Electron-transferring flavoprotein + Propanoyl-CoA <=> Reduced electron-transferring flavoprotein + Propenoyl-CoA (R04432, EC 1.3.8.1). Catalysed by butyryl-CoA dehydrogenase: BI380_25015.
  3-Oxopropanoate <=> Acetyl-CoA. 3-Oxopropanoate + CoA + NAD+ <=> Acetyl-CoA + CO2 + NADH + H+ (R00705, EC 1.2.1.18, 1.2.1.27). Catalysed by malonate-semialdehyde dehydrogenase (acetylating) / methylmalonate-semialdehyde dehydrogenase: BI380_04625, BI380_19795.
  3-Oxopropanoate <=> Acetyl-CoA. 3-Oxopropanoate + CoA + NADP+ <=> Acetyl-CoA + CO2 + NADPH + H+ (R00706, EC 1.2.1.18). Catalysed by malonate-semialdehyde dehydrogenase (acetylating) / methylmalonate-semialdehyde dehydrogenase: BI380_04625, BI380_19795.
  Reduced FMN <=> FMN. Reduced FMN + NAD+ <=> FMN + NADH + H+ (R05705, EC 1.5.1.39). Catalysed by FMN reductase [NAD(P)H]: BI380_30420.
  Acetoacetate <=> (R)-3-Hydroxybutanoate. (R)-3-Hydroxybutanoate + NAD+ <=> Acetoacetate + NADH + H+ (R01361, EC 1.1.1.30). Catalysed by 3-hydroxybutyrate dehydrogenase: BI380_09370, BI380_14775, BI380_16655.
  1-Dephospho-KDO2-lipid A <=> 1-PEtN-KDO2-lipid A. Phosphatidylethanolamine + 1-Dephospho-KDO2-lipid A <=> Diacylglycerol + 1-PEtN-KDO2-lipid A (R12202, EC 2.7.8.43). Catalysed by lipid A ethanolaminephosphotransferase: BI380_18935.
  L-Serine <=> Pyruvate. L-Serine <=> Pyruvate + Ammonia (R00220, EC 4.3.1.17, 4.3.1.19). Catalysed by threonine dehydratase: BI380_22320, BI380_26625; L-serine/L-threonine ammonia-lyase: BI380_04180.
  3-Aminopropanal <=> beta-Alanine. 3-Aminopropanal + NAD+ + H2O <=> beta-Alanine + NADH + H+ (R00904, EC 1.2.1.3). Catalysed by aldehyde dehydrogenase (NAD+): BI380_23560, BI380_30470, BI380_31260.
  8-Amino-7-(carboxyamino)nonanoate <=> Dethiobiotin. 8-Amino-7-(carboxyamino)nonanoate + ATP <=> Dethiobiotin + ADP + Orthophosphate (R12934, EC 6.3.3.3). Catalysed by dethiobiotin synthetase: BI380_15490.
  CDP-4-dehydro-6-deoxy-D-glucose <=> CDP-4-dehydro-3,6-dideoxy-D-glucose. CDP-4-dehydro-3,6-dideoxy-D-glucose + NAD+ + H2O <=> CDP-4-dehydro-6-deoxy-D-glucose + NADH + H+ (R03391, EC 1.17.1.1). Catalysed by CDP-4-dehydro-6-deoxyglucose reductase, E3: BI380_13270, BI380_30480.
  CDP-4-dehydro-6-deoxy-D-glucose <=> CDP-4-dehydro-3,6-dideoxy-D-glucose. CDP-4-dehydro-3,6-dideoxy-D-glucose + NADP+ + H2O <=> CDP-4-dehydro-6-deoxy-D-glucose + NADPH + H+ (R03392, EC 1.17.1.1). Catalysed by CDP-4-dehydro-6-deoxyglucose reductase, E3: BI380_13270, BI380_30480.
  L-Histidine <=> Hercynine. L-Histidine + 3 S-Adenosyl-L-methionine + H+ <=> Hercynine + 3 S-Adenosyl-L-homocysteine (R01169, EC 2.1.1.44). Catalysed by L-histidine Nalpha-methyltransferase: BI380_31530.
  1D-myo-Inositol 3-phosphate <=> myo-Inositol. 1D-myo-Inositol 3-phosphate + H2O <=> myo-Inositol + Orthophosphate (R01187, EC 3.1.3.25). Catalysed by myo-inositol-1(or 4)-monophosphatase: BI380_12725.
  L-Arginine <=> Agmatine. L-Arginine <=> Agmatine + CO2 (R00566, EC 4.1.1.19). Catalysed by arginine decarboxylase: BI380_08485.
  N4-Acetylaminobutanal <=> 4-Acetamidobutanoate. N4-Acetylaminobutanal + NAD+ + H2O <=> 4-Acetamidobutanoate + NADH + H+ (R05050, EC 1.2.1.3). Catalysed by aldehyde dehydrogenase (NAD+): BI380_23560, BI380_30470, BI380_31260.
  L-Tyrosine <=> 3,4-Dihydroxy-L-phenylalanine. L-Tyrosine + Oxygen <=> 3,4-Dihydroxy-L-phenylalanine + H2O (R00731, EC 1.14.18.1). Catalysed by tyrosinase: BI380_16345.
  (S)-Malate <=> Pyruvate + CO2. (S)-Malate + NADP+ <=> Pyruvate + CO2 + NADPH + H+ (R00216, EC 1.1.1.40). Catalysed by malate dehydrogenase (oxaloacetate-decarboxylating)(NADP+): BI380_13980, BI380_21655.
  UDP-alpha-D-galactose <=> UDP-glucose. UDP-glucose <=> UDP-alpha-D-galactose (R00291, EC 5.1.3.2). Catalysed by UDP-glucose 4-epimerase: BI380_27380.
  1-Acyl-sn-glycerol 3-phosphate <=> Phosphatidate. Phosphatidate + CoA <=> 1-Acyl-sn-glycerol 3-phosphate + Acyl-CoA (R02241, EC 2.3.1.51). Catalysed by 1-acyl-sn-glycerol-3-phosphate acyltransferase: BI380_16470, BI380_18180.
  2,5-Dioxopentanoate <=> 2-Oxoglutarate. 2,5-Dioxopentanoate + NADP+ + H2O <=> 2-Oxoglutarate + NADPH + H+ (R00264, EC 1.2.1.3). Catalysed by aldehyde dehydrogenase (NAD+): BI380_23560, BI380_30470, BI380_31260.
  (S)-1-Pyrroline-5-carboxylate <=> L-Proline. L-Proline + NAD+ <=> (S)-1-Pyrroline-5-carboxylate + NADH + H+ (R01248, EC 1.5.1.2). Catalysed by pyrroline-5-carboxylate reductase: BI380_19610.
  N6-Hydroxy-L-lysine <=> N6-Acetyl-N6-hydroxy-L-lysine. Acetyl-CoA + N6-Hydroxy-L-lysine <=> CoA + N6-Acetyl-N6-hydroxy-L-lysine (R03168, EC 2.3.1.102). Catalysed by acetyl CoA:N6-hydroxylysine acetyl transferase: BI380_32245.
  Prephenate <=> L-Arogenate. Oxaloacetate + L-Arogenate <=> L-Aspartate + Prephenate (R01731, EC 2.6.1.57). Catalysed by aromatic-amino-acid transaminase: BI380_06025, BI380_13380.
  Benzaldehyde <=> Benzoate. Benzaldehyde + NAD+ + H2O <=> Benzoate + NADH + H+ (R01419, EC 1.2.1.28). Catalysed by benzaldehyde dehydrogenase (NAD): BI380_29800.
  L-Ornithine <=> D-Ornithine (R00672, EC 5.1.1.10). Catalysed by amino-acid racemase: BI380_01150.
  L-Arogenate <=> L-Phenylalanine. L-Arogenate <=> L-Phenylalanine + H2O + CO2 (R00691, EC 4.2.1.51). Catalysed by chorismate mutase / prephenate dehydratase: BI380_32380.
  D-Arginine <=> 5-Guanidino-2-oxopentanoate. D-Arginine + Acceptor + H2O <=> 5-Guanidino-2-oxopentanoate + Ammonia + Reduced acceptor (R11018, EC 1.4.99.6). Catalysed by D-arginine dehydrogenase: BI380_20590, BI380_22575.
  Thiosulfate <=> Tetrathionate. 2 Thiosulfate + 2 Ferricytochrome c <=> Tetrathionate + 2 Ferrocytochrome c (R00029, EC 1.8.2.2). Catalysed by thiosulfate dehydrogenase: BI380_06925, BI380_11775.
  UDP-N-acetyl-alpha-D-glucosamine <=> UDP-N-acetyl-D-mannosamine (R00420, EC 5.1.3.14). Catalysed by UDP-N-acetylglucosamine 2-epimerase (non-hydrolysing): BI380_08560.
  Hexadecanoic acid <=> Palmitoyl-CoA. ATP + Hexadecanoic acid + CoA <=> AMP + Palmitoyl-CoA + Diphosphate (R01280, EC 6.2.1.3). Catalysed by long-chain-fatty-acid---CoA ligase: BI380_00715, BI380_01785, BI380_04895, BI380_18310, BI380_18850, BI380_19335, BI380_19980, BI380_21250, BI380_21895.
  Ubiquinone + NADH + H+ => Ubiquinol + NAD+. Ubiquinone + NADH + H+ + 4 H+ <=> Ubiquinol + NAD+ + 4 H+ (R11945, EC 7.1.1.2). Catalysed by NADH-quinone oxidoreductase subunit A: BI380_29370; NADH-quinone oxidoreductase subunit B: BI380_29375; NADH-quinone oxidoreductase subunit C: BI380_29380; NADH-quinone oxidoreductase subunit D: BI380_29385; NADH-quinone oxidoreductase subunit E: BI380_29390; NADH-quinone oxidoreductase subunit F: BI380_29395; NADH-quinone oxidoreductase subunit G: BI380_29400; NADH-quinone oxidoreductase subunit H: BI380_29405; NADH-quinone oxidoreductase subunit I: BI380_29410; NADH-quinone oxidoreductase subunit J: BI380_29415; NADH-quinone oxidoreductase subunit K: BI380_29420; NADH-quinone oxidoreductase subunit L: BI380_29425; NADH-quinone oxidoreductase subunit M: BI380_29430; NADH-quinone oxidoreductase subunit N: BI380_29435.
  D-Ribose 5-phosphate <=> 5-Phospho-alpha-D-ribose 1-diphosphate. ATP + D-Ribose 5-phosphate <=> AMP + 5-Phospho-alpha-D-ribose 1-diphosphate (R01049, EC 2.7.6.1). Catalysed by ribose-phosphate pyrophosphokinase: BI380_27950.
  2-Oxoadipate <=> Glutaryl-CoA. 2-Oxoadipate + CoA + NAD+ <=> Glutaryl-CoA + CO2 + NADH + H+ (R01933, EC 1.2.1.-). Catalysed by dihydrolipoyl dehydrogenase: BI380_03460, BI380_05885, BI380_06100; 2-oxoglutarate dehydrogenase E2 component (dihydrolipoamide succinyltransferase): BI380_03455.
  Malonyl-[acyl-carrier protein] + Hexadecanoyl-[acp] <=> 3-Oxostearoyl-[acp]. Hexadecanoyl-[acp] + Malonyl-[acyl-carrier protein] <=> 3-Oxostearoyl-[acp] + Acyl-carrier protein + CO2 (R07762, EC 2.3.1.179, 2.3.1.41). Catalysed by 3-oxoacyl-[acyl-carrier-protein] synthase I: BI380_01975, BI380_05395, BI380_18265; 3-oxoacyl-[acyl-carrier-protein] synthase II: BI380_01990, BI380_26660, BI380_28925.
  3-Oxostearoyl-[acp] <=> (3R)-3-Hydroxyoctadecanoyl-[acyl-carrier protein]. 3-Oxostearoyl-[acp] + NADPH + H+ <=> (3R)-3-Hydroxyoctadecanoyl-[acyl-carrier protein] + NADP+ (R07763, EC 1.1.1.100). Catalysed by 3-oxoacyl-[acyl-carrier protein] reductase: BI380_01105, BI380_01985, BI380_02395, BI380_12820, BI380_27295, BI380_28220, fabG.
  (3R)-3-Hydroxyoctadecanoyl-[acyl-carrier protein] <=> (2E)-Octadecenoyl-[acp]. (3R)-3-Hydroxyoctadecanoyl-[acyl-carrier protein] <=> (2E)-Octadecenoyl-[acp] + H2O (R07764, EC 2.3.1.-, 4.2.1.-). Catalysed by 3-hydroxyacyl-[acyl-carrier-protein] dehydratase: BI380_30980.
  (2E)-Octadecenoyl-[acp] <=> Octadecanoyl-[acyl-carrier protein]. (2E)-Octadecenoyl-[acp] + NADH + H+ <=> Octadecanoyl-[acyl-carrier protein] + NAD+ (R07765, EC 1.3.1.9). Catalysed by enoyl-[acyl-carrier protein] reductase I: BI380_08450, BI380_20915.
  Retinol <=> Retinal. Retinol + NAD+ <=> Retinal + NADH + H+ (R02124, EC 1.1.1.1). Catalysed by alcohol dehydrogenase, propanol-preferring: BI380_09110.
  CoA <=> Acyl-carrier protein. CoA + Apo-[acyl-carrier protein] <=> Adenosine 3',5'-bisphosphate + Acyl-carrier protein (R01625, EC 2.7.8.7, 2.7.8.-). Catalysed by holo-[acyl-carrier protein] synthase: BI380_28980; 4'-phosphopantetheinyl transferase: BI380_02005, BI380_32185.
  Acetyl-CoA <=> Malonyl-CoA. Malonyl-CoA <=> Acetyl-CoA + CO2 (R00233, EC 4.1.1.9). Catalysed by malonyl-CoA decarboxylase: BI380_09865.
  Acetoacetyl-CoA <=> Acetoacetate. Succinyl-CoA + Acetoacetate <=> Succinate + Acetoacetyl-CoA (R00410, EC 2.8.3.5). Catalysed by 3-oxoacid CoA-transferase subunit A: BI380_07095; 3-oxoacid CoA-transferase subunit B: BI380_07090.
  Acetoacetyl-CoA <=> Acetoacetate. ATP + Acetoacetate + CoA <=> AMP + Diphosphate + Acetoacetyl-CoA (R01357, EC 6.2.1.16). Catalysed by acetoacetyl-CoA synthetase: BI380_12870, BI380_22165.
  Acetoacetyl-CoA <=> (S)-3-Hydroxybutanoyl-CoA. (S)-3-Hydroxybutanoyl-CoA + NADP+ <=> Acetoacetyl-CoA + NADPH + H+ (R01976, EC 1.1.1.157). Catalysed by 3-hydroxybutyryl-CoA dehydrogenase: BI380_02125, BI380_18620, BI380_25105.
  (R)-3-Hydroxybutanoyl-CoA <=> Poly-beta-hydroxybutyrate. n (R)-3-Hydroxybutanoyl-CoA <=> Poly-beta-hydroxybutyrate + n CoA (R04254, EC 2.3.1.304). Catalysed by poly[(R)-3-hydroxyalkanoate] polymerase subunit PhaC: BI380_04245.
  Poly-beta-hydroxybutyrate <=> (R)-3-((R)-3-Hydroxybutanoyloxy)butanoate. Poly-beta-hydroxybutyrate + H2O <=> Poly[(R)-3-hydroxybutanoate]x + (R)-3-((R)-3-Hydroxybutanoyloxy)butanoate (R05118, EC 3.1.1.75). Catalysed by poly(3-hydroxybutyrate) depolymerase: BI380_04345.
  (R)-3-((R)-3-Hydroxybutanoyloxy)butanoate <=> (R)-3-Hydroxybutanoate. (R)-3-((R)-3-Hydroxybutanoyloxy)butanoate + H2O <=> 2 (R)-3-Hydroxybutanoate (R00048, EC 3.1.1.22). Catalysed by hydroxybutyrate-dimer hydrolase: BI380_11485.
  3-Oxopropanoate <=> beta-Alanine. L-Alanine + 3-Oxopropanoate <=> Pyruvate + beta-Alanine (R00907, EC 2.6.1.18). Catalysed by beta-alanine--pyruvate transaminase: BI380_21605.
  3-Oxopropanoate <=> beta-Alanine. beta-Alanine + 2-Oxoglutarate <=> 3-Oxopropanoate + L-Glutamate (R00908, EC 2.6.1.19). Catalysed by 4-aminobutyrate aminotransferase: BI380_30020; 4-aminobutyrate aminotransferase / (S)-3-amino-2-methylpropionate transaminase / 5-aminovalerate transaminase: BI380_22420.
  Propanoyl-CoA <=> Propanoyl phosphate. Propanoyl-CoA + Orthophosphate <=> Propanoyl phosphate + CoA (R00921, EC 2.3.1.8). Catalysed by phosphate acetyltransferase: BI380_20950.
  Methylmalonate <=> (R)-Methylmalonyl-CoA. Methylmalonate + CoA + ATP <=> (R)-Methylmalonyl-CoA + AMP + Diphosphate (R03383, EC 6.2.1.-). Catalysed by malonyl-CoA/methylmalonyl-CoA synthetase: BI380_09830.
  Propanoyl-CoA <=> 2-Methylacetoacetyl-CoA. Propanoyl-CoA + Acetyl-CoA <=> CoA + 2-Methylacetoacetyl-CoA (R00927, EC 2.3.1.16). Catalysed by acetyl-CoA acyltransferase: BI380_13585, BI380_17985, BI380_21255.
  2,5-Dichloro-4-oxohex-2-enedioate <=> 2,5-Dichloro-carboxymethylenebut-2-en-4-olide. 2,5-Dichloro-carboxymethylenebut-2-en-4-olide + H2O <=> 2,5-Dichloro-4-oxohex-2-enedioate (R06835, EC 3.1.1.45). Catalysed by carboxymethylenebutenolidase: BI380_15700, BI380_23810, BI380_28575.
  L-Glutamate <=> L-Glutamine. L-Glutamine + H2O <=> L-Glutamate + Ammonia (R00256, EC 3.5.1.38, 6.3.5.5). Catalysed by carbamoyl-phosphate synthase large subunit: BI380_31010; carbamoyl-phosphate synthase small subunit: BI380_31005; glutamin-(asparagin-)ase: BI380_24470.
  L-Glutamate <=> D-Glutamate (R00260, EC 5.1.1.3). Catalysed by glutamate racemase: BI380_10010.
  2-Oxoglutarate <=> L-Glutamate. 2 L-Glutamate + NADP+ <=> L-Glutamine + 2-Oxoglutarate + NADPH + H+ (R00114, EC 1.4.1.13). Catalysed by glutamate synthase (NADPH) large chain: BI380_27325; glutamate synthase (NADPH) small chain: gltD.
  L-Glutamate <=> (S)-1-Pyrroline-5-carboxylate. (S)-1-Pyrroline-5-carboxylate + NAD+ + 2 H2O <=> L-Glutamate + NADH + H+ (R00707, EC 1.2.1.88). Catalysed by RHH-type transcriptional regulator, proline utilization regulon repressor / proline dehydrogenase / delta 1-pyrroline-5-carboxylate dehydrogenase: putA.
  2-Oxoglutarate <=> L-Glutamate. L-Glutamate + NAD+ + H2O <=> 2-Oxoglutarate + Ammonia + NADH + H+ (R00243, EC 1.4.1.3). Catalysed by glutamate dehydrogenase (NAD(P)+): BI380_22800.
  Glyoxylate <=> 2-Hydroxy-3-oxopropanoate. 2 Glyoxylate <=> 2-Hydroxy-3-oxopropanoate + CO2 (R00013, EC 4.1.1.47). Catalysed by tartronate-semialdehyde synthase: BI380_13925.
  Glyoxylate <=> Glycolate. Glycolate + NADP+ <=> Glyoxylate + NADPH + H+ (R00465, EC 1.1.1.79). Catalysed by glyoxylate/hydroxypyruvate/2-ketogluconate reductase: BI380_32295; glyoxylate/hydroxypyruvate reductase: BI380_17660, BI380_25095, BI380_26880.
  (4R)-4-Hydroxy-2-oxoglutarate <=> L-erythro-4-Hydroxyglutamate. L-erythro-4-Hydroxyglutamate + 2-Oxoglutarate <=> (4R)-4-Hydroxy-2-oxoglutarate + L-Glutamate (R05052, EC 2.6.1.1). Catalysed by aspartate aminotransferase: BI380_26205.
  L-erythro-4-Hydroxyglutamate <=> L-1-Pyrroline-3-hydroxy-5-carboxylate. L-1-Pyrroline-3-hydroxy-5-carboxylate + NAD+ + 2 H2O <=> L-erythro-4-Hydroxyglutamate + NADH + H+ (R04444, EC 1.2.1.88). Catalysed by RHH-type transcriptional regulator, proline utilization regulon repressor / proline dehydrogenase / delta 1-pyrroline-5-carboxylate dehydrogenase: putA.
  L-erythro-4-Hydroxyglutamate <=> L-1-Pyrroline-3-hydroxy-5-carboxylate. L-1-Pyrroline-3-hydroxy-5-carboxylate + NADP+ + 2 H2O <=> L-erythro-4-Hydroxyglutamate + NADPH + H+ (R04445, EC 1.2.1.88). Catalysed by RHH-type transcriptional regulator, proline utilization regulon repressor / proline dehydrogenase / delta 1-pyrroline-5-carboxylate dehydrogenase: putA.
  L-erythro-4-Hydroxyglutamate <=> L-4-Hydroxyglutamate semialdehyde. L-erythro-4-Hydroxyglutamate + NADH + H+ <=> L-4-Hydroxyglutamate semialdehyde + NAD+ + H2O (R05051, EC 1.2.1.88). Catalysed by RHH-type transcriptional regulator, proline utilization regulon repressor / proline dehydrogenase / delta 1-pyrroline-5-carboxylate dehydrogenase: putA.
  Glyoxylate <=> Glycolate. Glycolate + Acceptor <=> Glyoxylate + Reduced acceptor (R00476, EC 1.1.99.14). Catalysed by glycolate dehydrogenase FAD-linked subunit: BI380_19175; glycolate dehydrogenase FAD-binding subunit: BI380_23410; glycolate dehydrogenase iron-sulfur subunit: BI380_23420.
  L-Serine + Glyoxylate <=> Glycine + Hydroxypyruvate. L-Serine + Pyruvate <=> Hydroxypyruvate + L-Alanine (R00585, EC 2.6.1.51). Catalysed by alanine-glyoxylate transaminase / serine-glyoxylate transaminase / serine-pyruvate transaminase: BI380_08060.
  Glycolaldehyde <=> Glycolate. Glycolaldehyde + NAD+ + H2O <=> Glycolate + NADH + H+ (R01333, EC 1.2.1.21). Catalysed by lactaldehyde dehydrogenase / glycolaldehyde dehydrogenase: BI380_23350.
  Pyridoxine <=> Pyridoxine phosphate. ATP + Pyridoxine <=> ADP + Pyridoxine phosphate (R01909, EC 2.7.1.35). Catalysed by pyridoxine kinase: pdxK (BI380_07510).
  Hydroxypyruvate <=> 2-Hydroxy-3-oxopropanoate (R01394, EC 5.3.1.22). Catalysed by hydroxypyruvate isomerase: BI380_13920.
  Glycine <=> L-Threonine. L-Threonine <=> Glycine + Acetaldehyde (R00751, EC 4.1.2.48). Catalysed by threonine aldolase: BI380_26380.
  D-Threonine <=> Glycine. D-Threonine <=> Glycine + Acetaldehyde (R08195, EC 4.1.2.42). Catalysed by D-threonine aldolase: BI380_07650.
  L-Aspartate <=> D-Aspartate (R00491, EC 5.1.1.13). Catalysed by aspartate racemase: BI380_22085.
  Pyruvate <=> (S)-Lactate. (S)-Lactate + 2 Ferricytochrome c <=> Pyruvate + 2 Ferrocytochrome c + 2 H+ (R00196, EC 1.1.2.3). Catalysed by L-lactate dehydrogenase (cytochrome): lldD (BI380_02425), BI380_20760, BI380_26075, lldD (BI380_28700).
  Acetate <=> Acetyl-CoA. ATP + Acetate + CoA <=> ADP + Acetyl-CoA + Orthophosphate (R00229, EC 6.2.1.13). Catalysed by acetate---CoA ligase (ADP-forming): BI380_09890, BI380_15815, BI380_17785, BI380_19255.
  Acetate <=> Acetyl adenylate. ATP + Acetate <=> Diphosphate + Acetyl adenylate (R00316, EC 6.2.1.1). Catalysed by acetyl-CoA synthetase: BI380_09925.
  Acetyl adenylate <=> Acetyl-CoA. Acetyl adenylate + CoA <=> AMP + Acetyl-CoA (R00236, EC 6.2.1.1). Catalysed by acetyl-CoA synthetase: BI380_09925.
  Acetaldehyde <=> Acetate. Acetaldehyde + NAD+ + H2O <=> Acetate + NADH + H+ (R00710, EC 1.2.1.3). Catalysed by aldehyde dehydrogenase (NAD+): BI380_23560, BI380_30470, BI380_31260.
  Acetaldehyde <=> Acetate. Acetaldehyde + NADP+ + H2O <=> Acetate + NADPH + H+ (R00711, EC 1.2.1.-). Catalysed by aldehyde dehydrogenase: BI380_26835.
  Acetaldehyde <=> Phosphonoacetaldehyde. Phosphonoacetaldehyde + H2O <=> Acetaldehyde + Orthophosphate (R00747, EC 3.11.1.1). Catalysed by phosphonoacetaldehyde hydrolase: BI380_12190.
  (S)-Lactate <=> Lactoyl-CoA. Lactoyl-CoA + Propanoate <=> (S)-Lactate + Propanoyl-CoA (R01449, EC 2.8.3.1). Catalysed by propionate CoA-transferase: BI380_07345.
  Methylglyoxal <=> Pyruvate. Methylglyoxal + NAD+ + H2O <=> Pyruvate + NADH + H+ (R00203, EC 1.2.1.22). Catalysed by lactaldehyde dehydrogenase / glycolaldehyde dehydrogenase: BI380_23350.
  Pyruvate <=> (R)-Lactate. (R)-Lactate + 2 Ferricytochrome c <=> Pyruvate + 2 Ferrocytochrome c + 2 H+ (R00197, EC 1.1.2.4). Catalysed by D-lactate dehydrogenase (cytochrome): BI380_22055.

This pathway is Metabolic pathways - Delftia tsuruhatensis.
KEGG pathway dts01100
